iteration3_140601_iDMisotopomer_WTEColi_113C80_U13C20_01_OxicWtGlc (dmccloskey/SBaaS): Unassigned
Organism: Escherichia coli str. K-12 substr. MG1655
3 reactions and 5 genes.

reaction | equation | compartment | EC | gene rule | PMID
ATPM: ATP maintenance requirement | ATP + H2O → ADP + Phosphate + H+ | cytosol | 3.6.1.15, 3.6.1.3, 3.6.1.5 | - | -
CBMKr: Carbamate kinase | ATP + Ammonium + CO2 → ADP + 2 H+ + Carbamoyl phosphate | cytosol | 2.7.2.2 | ybcF or yahI or yqeA | -
HCO3E: HCO3 equilibration reaction | H2O + CO2 → H+ + Bicarbonate | cytosol | 4.2.1.1 | can or cynT | -

Genes: ybcF, yahI, yqeA, can, cynT